# Nucleotide metabolism - Borrelia afzelii (Maryland)
KEGG pathway bafz01232
Organism: Borrelia afzelii (Maryland) (Prokaryotes > Bacteria > Spirochaetota > Borreliella)
Genes are placed on KEGG's reference pathway by orthology. The organism may not use every step.
Class: Pathway map

## Pyrimidine ribonucleotide biosynthesis, UMP => UDP/UTP,CDP/CTP (module M00052, complete in this genome)
1) UMP <=> UDP. ATP + UMP <=> ADP + UDP (R00158, EC 2.7.4.22). Catalysed by uridylate kinase: BafPKo_0587.
2) UDP <=> UTP. ATP + UDP <=> ADP + UTP (R00156, EC 2.7.4.6). Catalysed by nucleoside-diphosphate kinase: ndk (BafPKo_0481).
3) UTP => CTP. ATP + UTP + Ammonia <=> ADP + Orthophosphate + CTP (R00571, EC 6.3.4.2). Catalysed by CTP synthase: pyrG (BafPKo_0591). Alternatively: ATP + UTP + L-Glutamine + H2O <=> ADP + Orthophosphate + CTP + L-Glutamate (R00573, EC 6.3.4.2). Catalysed by CTP synthase: pyrG.
4) CTP <=> CDP. ATP + CDP <=> ADP + CTP (R00570, EC 2.7.4.6). Catalysed by nucleoside-diphosphate kinase: ndk.

## Guanine ribonucleotide biosynthesis, IMP => GDP,GTP (module M00050, partly present)
1) IMP => Xanthosine 5'-phosphate. IMP + NAD+ + H2O <=> Xanthosine 5'-phosphate + NADH + H+ (R01130, EC 1.1.1.205). Catalysed by IMP dehydrogenase: guaB (BafPKo_B0017).
2) Xanthosine 5'-phosphate => GMP. ATP + Xanthosine 5'-phosphate + Ammonia <=> AMP + Diphosphate + GMP (R01230, EC 6.3.5.2). Catalysed by GMP synthase (glutamine-hydrolysing): guaA (BafPKo_B0018). Alternatively: ATP + Xanthosine 5'-phosphate + L-Glutamine + H2O <=> AMP + Diphosphate + GMP + L-Glutamate (R01231, EC 6.3.5.2). Catalysed by GMP synthase (glutamine-hydrolysing): guaA.
3) GMP <=> GDP. Reaction R00332. No gene is listed for this step.
4) GDP <=> GTP. ATP + GDP <=> ADP + GTP (R00330, EC 2.7.4.6). Catalysed by nucleoside-diphosphate kinase: ndk.

## Deoxyribonucleotide biosynthesis, ADP/GDP/CDP/UDP => dATP/dGTP/dCTP/dUTP (module M00053, partly present)
1) ADP => dADP. Reaction R02017. No gene is listed for this step.
2) dADP <=> dATP. ATP + dADP <=> ADP + dATP (R01137, EC 2.7.4.6). Catalysed by nucleoside-diphosphate kinase: ndk.
3) New starting compound: GDP => dGDP. Reaction R02019. No gene is listed for this step.
4) dGDP <=> dGTP. ATP + dGDP <=> ADP + dGTP (R01857, EC 2.7.4.6). Catalysed by nucleoside-diphosphate kinase: ndk.
5) New starting compound: CDP => dCDP. Reaction R02024. No gene is listed for this step.
6) dCDP <=> dCTP. ATP + dCDP <=> ADP + dCTP (R02326, EC 2.7.4.6). Catalysed by nucleoside-diphosphate kinase: ndk.
7) New starting compound: UDP <=> dUDP. Reaction R02018. No gene is listed for this step.
8) dUDP <=> dUTP. ATP + dUDP <=> ADP + dUTP (R02331, EC 2.7.4.6). Catalysed by nucleoside-diphosphate kinase: ndk.

## Pyrimidine deoxyribonucleotide biosynthesis, UDP => dTTP (module M00938, partly present)
1) UDP <=> dUDP. Reaction R02018. No gene is listed for this step.
2) dUDP <=> dUTP. Reaction R02331 (ndk), as in step 8 of module M00053.
3) dUTP => dUMP. Reaction R02100. No gene is listed for this step.
4) dUMP => dTMP. 5,10-Methylenetetrahydrofolate + dUMP + NADPH + H+ <=> Tetrahydrofolate + dTMP + NADP+ (R06613, EC 2.1.1.148). Catalysed by thymidylate synthase (FAD): thyX (BafPKo_A0070).
5) dTMP => dTDP. ATP + dTMP <=> ADP + dTDP (R02094, EC 2.7.4.9). Catalysed by dTMP kinase: tmk (BafPKo_0821).
6) dTDP <=> dTTP. ATP + dTDP <=> ADP + dTTP (R02093, EC 2.7.4.6). Catalysed by nucleoside-diphosphate kinase: ndk.

## Adenine ribonucleotide biosynthesis, IMP => ADP,ATP (module M00049, partly present)
1) IMP => N6-(1,2-Dicarboxyethyl)-AMP. Reaction R01135. No gene is listed for this step.
2) N6-(1,2-Dicarboxyethyl)-AMP => AMP. Reaction R01083. No gene is listed for this step.
3) AMP <=> ADP. ATP + AMP <=> 2 ADP (R00127, EC 2.7.4.3). Catalysed by adenylate kinase: BafPKo_0419.
4) ADP <=> ATP. ATP + NDP <=> ADP + Nucleoside triphosphate (R00331, EC 2.7.4.6). Catalysed by nucleoside-diphosphate kinase: ndk.

## Further reactions
- Adenosine => Inosine. Adenosine + H2O <=> Inosine + Ammonia (R01560, EC 3.5.4.4). Catalysed by purine-nucleoside/S-methyl-5'-thioadenosine phosphorylase / adenosine deaminase: BafPKo_0485.
- Inosine <=> Hypoxanthine. Inosine + Orthophosphate <=> Hypoxanthine + alpha-D-Ribose 1-phosphate (R01863, EC 2.4.2.1). Catalysed by purine-nucleoside/S-methyl-5'-thioadenosine phosphorylase / adenosine deaminase: BafPKo_0485.
- Guanosine <=> Guanine. Guanosine + Orthophosphate <=> Guanine + alpha-D-Ribose 1-phosphate (R02147, EC 2.4.2.1). Catalysed by purine-nucleoside/S-methyl-5'-thioadenosine phosphorylase / adenosine deaminase: BafPKo_0485.
- Adenine <=> AMP. AMP + Diphosphate <=> Adenine + 5-Phospho-alpha-D-ribose 1-diphosphate (R00190, EC 2.4.2.7). Catalysed by adenine phosphoribosyltransferase: BafPKo_0803.
- Adenine => Hypoxanthine. Adenine + H2O <=> Hypoxanthine + Ammonia (R01244, EC 3.5.4.2). Catalysed by adenine deaminase: ade (BafPKo_J0003).
- Uridine => UMP. ATP + Uridine <=> ADP + UMP (R00964, EC 2.7.1.48). Catalysed by uridine kinase: udk (BafPKo_0015).
- Uridine => UMP. GTP + Uridine <=> GDP + UMP (R00968, EC 2.7.1.48). Catalysed by uridine kinase: udk.
- Cytidine => CMP. ATP + Cytidine <=> ADP + CMP (R00513, EC 2.7.1.48). Catalysed by uridine kinase: udk.
- CMP <=> CDP. ATP + CMP <=> ADP + CDP (R00512, EC 2.7.4.25). Catalysed by CMP/dCMP kinase: cmk (BafPKo_0126), cmk2 (BafPKo_0847).
- Cytidine => CMP. GTP + Cytidine <=> GDP + CMP (R00517, EC 2.7.1.48). Catalysed by uridine kinase: udk.
- Cytidine => Uridine. Cytidine + H2O <=> Uridine + Ammonia (R01878, EC 3.5.4.5). Catalysed by cytidine deaminase: cdd (BafPKo_0639).
- dUMP => dUDP. ATP + dUMP <=> ADP + dUDP (R02098, EC 2.7.4.9). Catalysed by dTMP kinase: tmk.
- Deoxyuridine => dUMP. ATP + Deoxyuridine <=> ADP + dUMP (R02099, EC 2.7.1.21). Catalysed by thymidine kinase: tdk (BafPKo_0819).
- dCMP <=> dCDP. ATP + dCMP <=> ADP + dCDP (R01665, EC 2.7.4.25). Catalysed by CMP/dCMP kinase: cmk, cmk2.
- Deoxycytidine => Deoxyuridine. Deoxycytidine + H2O <=> Deoxyuridine + Ammonia (R02485, EC 3.5.4.5). Catalysed by cytidine deaminase: cdd.
- Thymidine => dTMP. ATP + Thymidine <=> ADP + dTMP (R01567, EC 2.7.1.21). Catalysed by thymidine kinase: tdk.
- Adenosine <=> Adenine. Adenosine + Orthophosphate <=> Adenine + alpha-D-Ribose 1-phosphate (R01561, EC 2.4.2.1). Catalysed by purine-nucleoside/S-methyl-5'-thioadenosine phosphorylase / adenosine deaminase: BafPKo_0485.
- XTP => Xanthosine 5'-phosphate. XTP + H2O <=> Xanthosine 5'-phosphate + Diphosphate (R02720, EC 3.6.1.66). Catalysed by XTP/dITP diphosphohydrolase: rdgB (BafPKo_0248).
- dIDP <=> dITP. ATP + dIDP <=> ADP + dITP (R03530, EC 2.7.4.6). Catalysed by nucleoside-diphosphate kinase: ndk.
- dITP => 2'-Deoxyinosine 5'-phosphate. dITP + H2O <=> 2'-Deoxyinosine 5'-phosphate + Diphosphate (R03531, EC 3.6.1.66). Catalysed by XTP/dITP diphosphohydrolase: rdgB.
- IDP <=> ITP. ATP + IDP <=> ADP + ITP (R00722, EC 2.7.4.6). Catalysed by nucleoside-diphosphate kinase: ndk.
- dAMP <=> dADP. ATP + dAMP <=> ADP + dADP (R01547, EC 2.7.4.3). Catalysed by adenylate kinase: BafPKo_0419.

## Modules complete in this genome
- Pyrimidine ribonucleotide biosynthesis, UMP => UDP/UTP,CDP/CTP (M00052)
